# De Novo Triacylglycerol Biosynthesis TG(10:0/19:0/13:0) (SMP0104776, PW105817)

Organism: Rattus norvegicus
Category: Metabolic

## Description
A triglyceride (TG, triacylglycerol, TAG, or triacylglyceride) is an ester derived from glycerol and three fatty acids. Triglycerides are the main constituents of body fat in humans and other animals, as well as vegetable fat. They are also present in the blood to enable the bidirectional transference of adipose fat and blood glucose from the liver, and are a major component of human skin oils (Wikipedia). De novo biosynthesis of triglycerides is also known as the phosphatidic acid pathway, and it is mainly associated with the liver and adipose tissue. All membrane-localized enzymes are coloured dark green in the image. First, dihydroxyacetone phosphate (or glycerone phosphate) from glycolysis is used by the cytosolic enzyme glycerol-3-phosphate dehydrogenase [NAD(+)] to synthesize sn-glycerol 3-phosphate. Second, the mitochondrial outer membrane enzyme glycerol-3-phosphate acyltransferase esterifies an acyl-group to the sn-1 position of sn-glycerol 3-phosphate to form 1-acyl-sn-glycerol 3-phosphate (lysophosphatidic acid or LPA). The next three steps are localized to the endoplasmic reticulum membrane. The enzyme 1-acyl-sn-glycerol-3-phosphate acyltransferase converts LPA into phosphatidic acid (1,2-diacyl-sn-glycerol 3-phosphate) by esterifying an acyl-group to the sn-2 position of the glycerol backbone. Next, magnesium-dependent phosphatidate phosphatase catalyzes the conversion of phosphatidic acid into diacylglycerol. Last, the enzyme diacylglycerol O-acyltransferase synthesizes triacylglycerol from diacylglycerol and a fatty acyl-CoA.

## Proteins
Glycerol-3-phosphate dehydrogenase [NAD(+)] (Gpd1l, D3ZAP9); Glycerol-3-phosphate acyltransferase 2, mitochondrial (Gpat2, D3ZI76); 1-acylglycerol-3-phosphate O-acyltransferase 1; Lipin 2; Diacylglycerol O-acyltransferase 1 (Dgat1, Q9ERM3)

## Metabolites
Coenzyme A; DG(10:0/19:0/0:0); Decanoyl-CoA; Dihydroxyacetone phosphate; Glycerol 3-phosphate; Hydrogen Ion; LPA(10:0/0:0); NAD; NADH; Nonadecanoyl-CoA; PA(10:0/19:0); Phosphate; TG(10:0/19:0/13:0); Tridecanoyl-CoA; Water

## Reactions
1. NADH + Dihydroxyacetone phosphate + Hydrogen Ion => NAD + Glycerol 3-phosphate; catalysed by Glycerol-3-phosphate dehydrogenase [NAD(+)], cytoplasmic (Gpd1l)
2. Decanoyl-CoA + Glycerol 3-phosphate => Coenzyme A + LPA(10:0/0:0); catalysed by Glycerol-3-phosphate acyltransferase 2, mitochondrial (Gpat2)
3. Transport: LPA(10:0/0:0) [Mitochondrial Outer Membrane] => LPA(10:0/0:0) [Endoplasmic Reticulum Membrane]
4. Nonadecanoyl-CoA + LPA(10:0/0:0) => Coenzyme A + PA(10:0/19:0); catalysed by 1-acylglycerol-3-phosphate O-acyltransferase 1
5. Water + PA(10:0/19:0) => Phosphate + DG(10:0/19:0/0:0); catalysed by Lipin 2
6. Tridecanoyl-CoA + DG(10:0/19:0/0:0) => Coenzyme A + TG(10:0/19:0/13:0); catalysed by Diacylglycerol O-acyltransferase (Dgat1)

## Linked pathways
Glycolysis via Dihydroxyacetone phosphate